glycogen biosynthesis I (from ADP-D-Glucose) in an organism or community that the file does not name
Subsystem of C_symbiosum (DriesClose/Validation-PaRMMoSaHN), a genome-scale metabolic model of an organism or community that the file does not name. It holds 10 reactions and 7 genes.

1. ATP:alpha-D-glucose-1-phosphate adenylyltransferase (rxn00695_c0), EC 2.7.7.27
   ATP + Glucose-1-phosphate ⇌ PPi + ADPglucose  (cytosol)
   Genes: NOEMGP_12835 or NOEMGP_12840

2. glycogen synthase (ADPGlc) (rxn08615_c0), EC 2.4.1.21
   ADPglucose + glycogen(n-1) → ADP + Glycogen  (cytosol)
   Genes: NOEMGP_09825

3. 1,4-alpha-glucan branching enzyme (rxn09399_c0), EC 2.4.1.18
   Amylose ⇌ Glycogen  (cytosol)
   Genes: NOEMGP_13535 or NOEMGP_15540

4. alpha-D-Glucose 1-phosphate 1,6-phosphomutase (rxn00704_c0), EC 5.4.2.2, 2.7.5.1
   Glucose-1-phosphate ⇌ D-glucose-6-phosphate  (cytosol)
   Genes: NOEMGP_11010

5. D-Ribose 1,5-phosphomutase (rxn00778_c0), EC 5.4.2.7, 2.7.5.6
   Ribose 1-phosphate ⇌ ribose-5-phosphate  (cytosol)
   Genes: NOEMGP_05600 or NOEMGP_11010

6. alpha-D-Hexose 1-phosphate 1,6-phosphomutase (rxn02379_c0), EC 5.4.2.2, 2.7.5.1
   alpha-D-Hexose 1-phosphate ⇌ alpha-D-Hexose 6-phosphate  (cytosol)
   Genes: NOEMGP_11010

7. 1,4-alpha-glucan branching enzyme (glycogen -> bglycogen) (rxn08605_c0), EC 2.4.1.18
   branching glycogen → Glycogen  (cytosol)
   Genes: NOEMGP_13535 or NOEMGP_15540

8. alpha-D-glucose 1,6-phosphomutase (rxn12204_c0), EC 5.4.2.2, 2.7.5.1
   Glucose-1-phosphate ⇌ beta-D-Glucose 6-phosphate  (cytosol)
   Genes: NOEMGP_11010

9. D-Ribose 1,5-phosphomutase (rxn15115_c0), EC 5.4.2.7, 2.7.5.6
   Ribose 1-phosphate ⇌ alpha-D-Ribose 5-phosphate  (cytosol)
   Genes: NOEMGP_05600 or NOEMGP_11010

10. rxn90051_c0, EC 2.4.1.21
   H2O + 4 ATP + 4 Glucose-1-phosphate → 4 PPi + 4 ADP + glycogen(n-1)  (cytosol)
   Genes: NOEMGP_09825

Genes: NOEMGP_12835, NOEMGP_12840, NOEMGP_11010, NOEMGP_05600, NOEMGP_13535, NOEMGP_15540, NOEMGP_09825